UMP biosynthesis I in an organism or community that the file does not name
Subsystem of bin_084 (David-Lee86/min-com-choc), a genome-scale metabolic model of an organism or community that the file does not name. It holds 6 reactions and 6 genes.

- 2 ATP + L-glutamine + hydrogencarbonate + H2O → L-glutamate + carbamoyl phosphate + 2 ADP + phosphate + 2 H+ in the cytosol. Carbon-dioxide:L-glutamine amido-ligase (ADP-forming,, encoded by (bin_084_contig2_304440_304913_+) or (bin_084_contig2_300500_301675_+) or (bin_084_contig2_301690_304449_+).
- L-aspartate + carbamoyl phosphate → H+ + N-carbamoyl-L-aspartate + phosphate in the cytosol. Carbamoyl-phosphate:L-aspartate carbamoyltransferase, no gene assigned.
- H+ + N-carbamoyl-L-aspartate → (S)-dihydroorotate + H2O in the cytosol. (S)-Dihydroorotate amidohydrolase, encoded by bin_084_contig1_286964_288010_+.
- an electron-transfer quinone + (S)-dihydroorotate → an electron-transfer quinol + orotate in the cytosol. dihydoorotic acid dehydrogenase (quinone8), encoded by bin_084_contig1_419685_420695_-.
- 5-phospho-α-D-ribose 1-diphosphate + orotate → orotidine 5'-phosphate + diphosphate in the cytosol. Orotidine-5'-phosphate:pyrophosphate phosphoribosyltransferase, no gene assigned.
- H+ + orotidine 5'-phosphate → CO2 + UMP in the cytosol. Orotidine-5'-phosphate carboxy-lyase, encoded by bin_084_contig3_152411_153133_-.

Genes: bin_084_contig1_419685_420695_-, bin_084_contig1_286964_288010_+, bin_084_contig2_304440_304913_+, bin_084_contig2_300500_301675_+, bin_084_contig2_301690_304449_+, bin_084_contig3_152411_153133_-